One subsystem of YH_bin_26_pep (JianfengLiu1/Biohydrogen_GEMs_iMeta), a genome-scale metabolic model of an organism or community that the file does not name: 5 reactions and 3 genes.
The model file names no subsystems; reactions are grouped by the subsystem or pathway that their identifiers have in BiGG, VMH, KEGG or MetaCyc, so a group may be only a fragment of its pathway.

1. Acyl Carrier Protein Synthase, EC 3.6.1.-
   CoA + H2O → 2 H+ + Pantetheine 4'-phosphate + Adenosine 3',5'-bisphosphate  (cytosol)
   Genes: YH_bin_26_GM002038

2. Hydroxymethylpyrimidine kinase (CTP)
   4-Amino-5-hydroxymethyl-2-methylpyrimidine + CTP → 4-Amino-2-methyl-5-phosphomethylpyrimidine + CDP + H+  (cytosol)
   Genes: YH_bin_26_GM001046

3. Hydroxymethylpyrimidine kinase (UTP)
   4-Amino-5-hydroxymethyl-2-methylpyrimidine + UTP → 4-Amino-2-methyl-5-phosphomethylpyrimidine + H+ + UDP  (cytosol)
   Genes: YH_bin_26_GM001046

4. Hydroxymethylpyrimidine kinase (GTP)
   4-Amino-5-hydroxymethyl-2-methylpyrimidine + GTP → 4-Amino-2-methyl-5-phosphomethylpyrimidine + GDP + H+  (cytosol)
   Genes: YH_bin_26_GM001046

5. Phosphopantothenate-cysteine ligase, EC 6.3.2.5
   D-4'-Phosphopantothenate + CTP + L-Cysteine → N-((R)-4-Phosphopantothenoyl)-L-cysteine + CDP + H+ + Phosphate  (cytosol)
   Genes: YH_bin_26_GM000804

Subsystem: Vitamins and Cofactor Biosynthesis